# Ascorbate and aldarate metabolism - Staphylococcus aureus subsp. aureus SA268 (CA-MRSA)
KEGG pathway saug00053
Organism: Staphylococcus aureus subsp. aureus SA268 (CA-MRSA) (Prokaryotes > Bacteria > Bacilli > Staphylococcus)
Derived from the reference map by orthology, which does not show that the pathway is active here.
Class: Metabolism > Carbohydrate metabolism

[Reactions]
  Ascorbate => L-Ascorbate 6-phosphate. Protein N(pi)-phospho-L-histidine + Ascorbate <=> Protein histidine + L-Ascorbate 6-phosphate (R07671, EC 2.7.1.194). Catalysed by ascorbate PTS system EIIA or EIIAB component: SA268_0300; ascorbate PTS system EIIB component: SA268_0299; ascorbate PTS system EIIC component: SA268_0298.
  D-Glucuronolactone <=> D-Glucarate. D-Glucuronolactone + NAD+ + 2 H2O <=> D-Glucarate + NADH + H+ (R02957, EC 1.2.1.3). Catalysed by aldehyde dehydrogenase (NAD+): SA268_0146, SA268_2035.
  2,5-Dioxopentanoate <=> 2-Oxoglutarate. 2,5-Dioxopentanoate + NADP+ + H2O <=> 2-Oxoglutarate + NADPH + H+ (R00264, EC 1.2.1.3). Catalysed by aldehyde dehydrogenase (NAD+): SA268_0146, SA268_2035.
